Path2Models BMID000000142715: Chlorocyclohexane and chlorobenzene degradation
Organism: Desulfitobacterium dehalogenans (strain ATCC 51507 / DSM 9161 / JW/IU-DC1)
1 reaction and 1 gene.
The model assigns no subsystems; reactions are grouped by the KEGG pathway of their KEGG reaction, so a group may be only a fragment of its pathway. Arrows are two-way because the pipeline did not curate directions.

1. Chloroacetic acid halidohydrolase (MNXR9912_i), EC 3.8.1.10, 3.8.1.2, 3.8.1.3, 3.8.1.9
   H(+) + glycolate + Cl(-) <=> chloroacetate + H2O  (intracellular)
   Genes: Desde_1564
   KEGG R05287